# Two-component system - Prosthecochloris sp. CIB 2401
KEGG pathway proc02020
Organism: Prosthecochloris sp. CIB 2401 (Prokaryotes > Bacteria > Chlorobiota > Prosthecochloris)
The steps and any description are KEGG's general ones. This genome's genes are matched to them by orthology.
Class: Environmental Information Processing > Signal transduction

## Interactions and regulation (reference wiring, genes placed by orthology)
Key: -> activation, -| inhibition, => induced expression, =| repressed expression, --- binding, -+- dissociation, ..> indirect effect, -/- lost interaction, ... state change.
Orthophosphate is linked to phoR_6 (relation type not given)
phoR_6 -> phoP (phosphorylation)
phoP => phoB_1
ntrC_2 => mucD
Zinc cation/Lead is linked to zraS (relation type not given)
zraS -> zraR_2 (phosphorylation)
CAI-1 is linked to cqsS (relation type not given)

## Genes
phoR_6 (Ptc2401_01560): Alkaline phosphatase synthesis sensor protein PhoR [K07636; EC 2.7.13.3]
phoP (Ptc2401_01561): Alkaline phosphatase synthesis transcriptional regulatory protein PhoP [K07657]
phoB_1 (Ptc2401_00308): Alkaline phosphatase 3 precursor [K01077; EC 3.1.3.1]
pstS1 (Ptc2401_01029): Phosphate-binding protein PstS 1 precursor [K02040]
ntrC_2 (Ptc2401_00962): Nitrogen assimilation regulatory protein [K07662]
mucD (Ptc2401_00645): putative periplasmic serine endoprotease DegP-like precursor [K04771; EC 3.4.21.107]
dnaA (Ptc2401_00001): Chromosomal replication initiator protein DnaA [K02313]
mcl2 (Ptc2401_00187): (3S)-malyl-CoA thioesterase [K01644; EC 4.1.3.34]
Ptc2401_00178: hypothetical protein [K07346]
Ptc2401_00878: Flp pilus assembly protein, pilin Flp [K02651]
Ptc2401_00879: Flp pilus assembly protein CpaB [K02279]
outD (Ptc2401_00880): Pectic enzymes secretion protein OutD [K02280]
minD_1 (Ptc2401_00883): Cell division inhibitor MinD [K02282]
Ptc2401_00884: Putative conjugal transfer protein [K02283; EC 7.4.2.8]
Ptc2401_00885: Flp pilus assembly protein TadB [K12510]
Ptc2401_00921: Flp pilus assembly protein TadB [K12510]
Ptc2401_00886: Flp pilus assembly protein TadB [K12511]
glnB_1 (Ptc2401_00087): Nitrogen regulatory protein P-II [K04751]
Ptc2401_00678: glutamine synthetase, type I [K01915; EC 6.3.1.2]
nifA (Ptc2401_01788): Nif-specific regulatory protein [K02584]
zraS (Ptc2401_01642): Sensor protein ZraS [K07709; EC 2.7.13.3]
zraR_2 (Ptc2401_01126): Transcriptional regulatory protein ZraR [K07713]
rpoN2 (Ptc2401_01207): RNA polymerase sigma-54 factor 2 [K03092]
Ptc2401_01168: Blue-light-activated protein [K13587; EC 2.7.13.3]
cqsS (Ptc2401_01999): CAI-1 autoinducer sensor kinase/phosphatase CqsS [K10916; EC 2.7.13.3, 3.1.3.-]
siaP (Ptc2401_00413): Neu5Ac-binding protein [K11688]
Ptc2401_00411: 2,3-diketo-L-gulonate TRAP transporter small permease protein YiaM [K11689]
siaT (Ptc2401_00412): Neu5Ac permease [K11690]
Ptc2401_00248: Cytochrome c [K08738]
cydA (Ptc2401_01824): Cytochrome d ubiquinol oxidase subunit 1 [K00425; EC 7.1.1.7]
cydB (Ptc2401_01825): Cytochrome d ubiquinol oxidase subunit 2 [K00426; EC 7.1.1.7]
Ptc2401_00224: outer membrane channel protein [K12340]
bepC_1 (Ptc2401_00718): Outer membrane efflux protein BepC precursor [K12340]
ttgC (Ptc2401_01444): putative efflux pump outer membrane protein TtgC precursor [K12340]
bepC_2 (Ptc2401_01475): Outer membrane efflux protein BepC precursor [K12340]
bepC_3 (Ptc2401_01496): Outer membrane efflux protein BepC precursor [K12340]
Ptc2401_02002: Outer membrane efflux protein [K12340]
Ptc2401_02220: outer membrane channel protein [K12340]
kpsD (Ptc2401_01134): Polysialic acid transport protein KpsD precursor [K01991]
wecB_2 (Ptc2401_00330): UDP-N-acetylglucosamine 2-epimerase [K01791; EC 5.1.3.14]
wecB_3 (Ptc2401_01385): UDP-N-acetylglucosamine 2-epimerase [K01791; EC 5.1.3.14]
wbpA_2 (Ptc2401_01386): UDP-N-acetyl-D-glucosamine 6-dehydrogenase [K02472; EC 1.1.1.336]
